A KEGG organism pathway
Organism: Burkholderia mallei 2000031063 (Prokaryotes > Bacteria > Betaproteobacteria > Burkholderia)
Genes are placed on KEGG's reference pathway by orthology. The organism may not use every step.

[Interactions and regulation (reference wiring, genes placed by orthology)]
* DM57_1192 [MMAB] activates Cob(II)alamin by binding.

[Genes]
* DM57_1192: ATP--cobalamin adenosyltransferase [K00798; EC 2.5.1.17]
* DM57_2099: 5-methyltetrahydrofolate--homocysteine methyltransferase [K00548; EC 2.1.1.13]
* DM57_2100: methionine synthase [K00548; EC 2.1.1.13]

Name of this pathway: Cobalamin transport and metabolism - Burkholderia mallei 2000031063
KEGG pathway bmai04980
Class: Organismal Systems > Digestive system
